LPlantarum (Anna-cell/mimeco): nitrate reduction X (dissimilatory, periplasmic)
Organism: an organism or community that the file does not name
7 reactions and 1 gene.

1. glycerol-3-phosphate dehydrogenase (menaquinone 7) (rxn05739_c0), EC 1.1.5.3
   Glycerol-3-phosphate + Menaquinone 7 → Glycerone-phosphate + mql7  (cytosol)
   Genes: WP_022638505.1

2. sn-glycerol 3-phosphate:ubiquinone-8 oxidoreductase (rxn08556_c0), EC 1.1.5.3
   Glycerol-3-phosphate + Ubiquinone-8 → Glycerone-phosphate + Ubiquinol-8  (cytosol)
   Genes: WP_022638505.1

3. glycerol-3-phosphate dehydrogenase (menaquinone-8) (rxn08557_c0), EC 1.1.5.3
   Glycerol-3-phosphate + Menaquinone 8 → Glycerone-phosphate + Menaquinol 8  (cytosol)
   Genes: WP_022638505.1

4. anaerobic glycerol-3-phosphate dehydrogenase (rxn08558_c0), EC 1.1.5.3
   Glycerol-3-phosphate + 2-Demethylmenaquinone 8 → Glycerone-phosphate + 2-Demethylmenaquinol 8  (cytosol)
   Genes: WP_022638505.1

5. glycerol-3-phosphate dehydrogenase (methylmenaquinone 7) (rxn13709_c0), EC 1.1.5.3
   Glycerol-3-phosphate + methylmenaquinone 7 → Glycerone-phosphate + methymenaquinol 7  (cytosol)
   Genes: WP_022638505.1

6. sn-glycerol 3-phosphate:ubiquinone oxidoreductase (rxn14017_c0), EC 1.1.5.3
   Glycerol-3-phosphate + Q → Glycerone-phosphate + QH2  (cytosol)
   Genes: WP_022638505.1

7. sn-glycerol 3-phosphate:quinone oxidoreductase (rxn14229_c0), EC 1.1.5.3
   Glycerol-3-phosphate + Chinone → Glycerone-phosphate + Quinol  (cytosol)
   Genes: WP_022638505.1